Benzoate degradation in Lactobacillus jensenii
Subsystem of KBase model GCF_001936235.1, a genome-scale metabolic model of Lactobacillus jensenii. It holds 5 reactions and 3 genes.
The model file names no subsystems; reactions are grouped by the subsystem or pathway that their identifiers have in BiGG, VMH, KEGG or MetaCyc, so a group may be only a fragment of its pathway.

1. (S)-3-Hydroxybutanoyl-CoA:NADP+ oxidoreductase (rxn01452_c0), EC 1.1.1.157
   NADP + (S)-3-Hydroxybutyryl-CoA <-> NADPH + H+ + Acetoacetyl-CoA  (cytosol)
   Genes: BUE77_RS06845
   KEGG R01976

2. 4-Carboxymuconolactone carboxy-lyase (rxn02483_c0), EC 4.1.1.44
   H+ + 4-Carboxymuconolactone -> CO2 + 3-oxoadipate-enol-lactone  (cytosol)
   Genes: BUE77_RS05780
   KEGG R03470

3. 4-oxalocrotonate tautomerase (rxn02788_c0), EC 5.3.2.-, 5.3.2.6
   2-Hydroxymuconate -> 4-Oxalocrotonate  (cytosol)
   Genes: BUE77_RS06970
   KEGG R03966

4. 4-hydroxybenzoate,NADH:oxygen oxidoreductase (3-hydroxylating) (rxn00960_c0), EC 1.14.13.33
   H2O + NAD + Protocatechuate -> NADH + O2 + H+ + 4-Hydroxybenzoate  (cytosol)
   KEGG R01296

5. 3,4-dihydroxybenzoate carboxy-lyase (catechol-forming) (rxn00593_c0), EC 4.1.1.63
   H+ + Protocatechuate -> CO2 + Catechol  (cytosol)
   KEGG R00822